Lactobacillus parabuchneri strain FAM23163 (Tjmoutinho/Lactobacillus): Fatty acid biosynthesis
Organism: Lentilactobacillus parabuchneri
18 reactions and 4 genes.
The model file names no subsystems; reactions are grouped by the subsystem or pathway that their identifiers have in BiGG, VMH, KEGG or MetaCyc, so a group may be only a fragment of its pathway.

- NADH + 2 H+ + (2E)-Dodecenoyl-[acp] => NAD + Dodecanoyl-ACP in the cytosol. Dodecanoyl-[acyl-carrier protein]:malonyl-CoA C-acyltransferase(decarboxylating, oxoacyl- and enoyl-reducing) (EC 1.3.1.9, 2.3.1.86), encoded by 152331_._29_._peg_._1582.
- Dodecanoyl-ACP + Malonyl-acyl-carrierprotein- => CO2 + 3-oxotetradecanoyl-acp + ACP in the cytosol. dodecanoyl-[acyl-carrier-protein]:malonyl-[acyl-carrier-protein] C-acyltransferase (decarboxylating) (EC 2.3.1.179, 2.3.1.180, 2.3.1.41), encoded by 152331_._29_._peg_._1572 and 152331_._29_._peg_._1576.
- CoA + H+ + hexadecanoyl-acp <=> Palmitoyl-CoA + ACP in the cytosol. [Acyl-carrier-protein] acetyltransferase, encoded by 152331_._29_._peg_._1574.
- H+ + Malonyl-CoA + ACP <=> CoA + Malonyl-acyl-carrierprotein- in the cytosol. Malonyl-CoA:[acyl-carrier-protein] S-malonyltransferase (EC 2.3.1.39, 2.3.1.85, 2.3.1.86), encoded by 152331_._29_._peg_._1574.
- Butyryl-ACP + Malonyl-acyl-carrierprotein- => CO2 + 3-Oxohexanoyl-[acp] + ACP in the cytosol. butyryl-[acyl-carrier protein]:malonyl-[acyl-carrier-protein] C-acyltransferase (decarboxylating) (EC 2.3.1.179, 2.3.1.180, 2.3.1.41), encoded by 152331_._29_._peg_._1572 and 152331_._29_._peg_._1576.
- Acetyl-CoA + ACP <=> CoA + Acetyl-ACP in the cytosol. acetyl-CoA:[acyl-carrier-protein] S-acetyltransferase (EC 2.3.1.179, 2.3.1.180, 2.3.1.38), encoded by 152331_._29_._peg_._1572 and 152331_._29_._peg_._1576.
- Malonyl-acyl-carrierprotein- + Acetyl-ACP => CO2 + Acetoacetyl-ACP + ACP in the cytosol. Acyl-[acyl-carrier-protein]:malonyl-[acyl-carrier-protein] C-acyltransferase (decarboxylating) (EC 2.3.1.179, 2.3.1.180, 2.3.1.41), encoded by 152331_._29_._peg_._1572 and 152331_._29_._peg_._1576.
- H+ + Hexanoyl-ACP + Malonyl-acyl-carrierprotein- => CO2 + 3-oxooctanoyl-acp + ACP in the cytosol. hexanoyl-[acyl-carrier protein]:malonyl-[acyl-carrier-protein] C-acyltransferase (decarboxylating) (EC 2.3.1.179, 2.3.1.180, 2.3.1.41), encoded by 152331_._29_._peg_._1572 and 152331_._29_._peg_._1576.
- Decanoyl-ACP + Malonyl-acyl-carrierprotein- => CO2 + 3-oxododecanoyl-acp + ACP in the cytosol. Decanoyl-[acyl-carrier protein]:malonyl-[acyl-carrier-protein] C-acyltransferase (decarboxylating) (EC 2.3.1.179, 2.3.1.180, 2.3.1.41), encoded by 152331_._29_._peg_._1572 and 152331_._29_._peg_._1576.
- Myristoyl-ACP + Malonyl-acyl-carrierprotein- => CO2 + 3-oxohexadecanoyl-acp + ACP in the cytosol. Tetradecanoyl-[acyl-carrier protein]:malonyl-[acyl-carrier-protein] C-acyltransferase (decarboxylating) (EC 2.3.1.179, 2.3.1.180, 2.3.1.41), encoded by 152331_._29_._peg_._1572 and 152331_._29_._peg_._1576.
- Octanoyl-ACP + Malonyl-acyl-carrierprotein- => CO2 + 3-oxodecanoyl-acp + ACP in the cytosol. Octanoyl-[acyl-carrier protein]:malonyl-[acyl-carrier-protein] C-acyltransferase (decarboxylating) (EC 2.3.1.179, 2.3.1.180, 2.3.1.41), encoded by 152331_._29_._peg_._1572 and 152331_._29_._peg_._1576.
- NADH + 2 H+ + (2E)-Decenoyl-[acp] => NAD + Decanoyl-ACP in the cytosol. Decanoyl-[acyl-carrier protein]:malonyl-CoA C-acyltransferase(decarboxylating, oxoacyl- and enoyl-reducing) (EC 1.3.1.9, 2.3.1.86), encoded by 152331_._29_._peg_._1582.
- NADH + 2 H+ + But-2-enoyl-[acyl-carrier protein] => NAD + Butyryl-ACP in the cytosol. Butyryl-[acyl-carrier protein]:malonyl-CoA C-acyltransferase(decarboxylating, oxoacyl- and enoyl-reducing) (EC 1.3.1.9, 2.3.1.86), encoded by 152331_._29_._peg_._1582.
- NADH + H+ + (2E)-Octadecenoyl-[acp] <=> NAD + Stearoyl-[acyl-carrier protein] in the cytosol. rxn07579 (EC 1.3.1.-, 1.3.1.9), encoded by 152331_._29_._peg_._1582.
- NADH + H+ + (2E)-Octenoyl-[acp] => NAD + Octanoyl-ACP in the cytosol. Octanoyl-[acyl-carrier protein]:malonyl-CoA C-acyltransferase(decarboxylating, oxoacyl- and enoyl-reducing) (EC 1.3.1.9, 2.3.1.86), encoded by 152331_._29_._peg_._1582.
- NADH + H+ + (2E)-Hexadecenoyl-[acp] => NAD + hexadecanoyl-acp in the cytosol. Hexadecanoyl-[acyl-carrier protein]:malonyl-CoA C-acyltransferase(decarboxylating, oxoacyl- and enoyl-reducing) (EC 1.3.1.9, 2.3.1.86), encoded by 152331_._29_._peg_._1582.
- NADH + 2 H+ + (2E)-Tetradecenoyl-[acp] => NAD + Myristoyl-ACP in the cytosol. Tetradecanoyl-[acyl-carrier protein]:malonyl-CoA C-acyltransferase(decarboxylating, oxoacyl- and enoyl-reducing) (EC 1.3.1.9, 2.3.1.86), encoded by 152331_._29_._peg_._1582.
- NADH + H+ + (2E)-Hexenoyl-[acp] => NAD + Hexanoyl-ACP in the cytosol. Hexanoyl-[acyl-carrier protein]:malonyl-CoA C-acyltransferase(decarboxylating, oxoacyl- and enoyl-reducing) (EC 1.3.1.9, 2.3.1.86), encoded by 152331_._29_._peg_._1582.

Genes: 152331_._29_._peg_._1572, 152331_._29_._peg_._1576, 152331_._29_._peg_._1582, 152331_._29_._peg_._1574